HEPARAN SULFATE DEGRADATION in an organism or community that the file does not name
Subsystem of reduced_model_WT_P2_Bio141_with_exchange_reactions (LewisLabUCSD/iCHO3K), a genome-scale metabolic model of an organism or community that the file does not name. It holds 27 reactions and 8 genes.

- h2o + heparan sulfate proteoglycan → protein-linked serine residue (glycosaminoglycan attachment site) + heparan sulfate, free chain in the lysosome. heparan sulfate proteoglycan protease, lysosome (endosome), no gene assigned.
- h2o + heparan sulfate, free chain ⇌ H+ + sulfate + heparan sulfate, degradation product 1 in the lysosome. N-acetylglucosamine-6-sulfatase, lysosomal, encoded by Gns.
- h2o + heparan sulfate, degradation product 1 → H+ + sulfate + heparan sulfate, degradation product 2 in the lysosome. heparan-N-sulfatase, lysosomal, encoded by Sgsh.
- acetyl-coa [cytosol] + heparan sulfate, degradation product 2 [lysosome] → CoA [cytosol] + H+ [lysosome] + heparan sulfate, degradation product 3 [lysosome]. heparan-glucosaminide N-acetyltransferase, lysosomal, encoded by Hgsnat.
- h2o + heparan sulfate, degradation product 3 → n-acetyl-d-glucosamine + heparan sulfate, degradation product 4 in the lysosome. alpha-N-acetylglucosaminidase, lysosomal, encoded by Naglu.
- h2o + heparan sulfate, degradation product 4 → l-iduronate + heparan sulfate, degradation product 5 in the lysosome. alpha-L-iduronidase, lysosomal, encoded by Idua.
- h2o + heparan sulfate, degradation product 5 ⇌ H+ + sulfate + heparan sulfate, degradation product 6 in the lysosome. N-acetylglucosamine-6-sulfatase, lysosomal, encoded by Gns.
- h2o + heparan sulfate, degradation product 6 → H+ + sulfate + heparan sulfate, degradation product 7 in the lysosome. heparan-N-sulfatase, lysosomal, encoded by Sgsh.
- acetyl-coa [cytosol] + heparan sulfate, degradation product 7 [lysosome] → CoA [cytosol] + H+ [lysosome] + heparan sulfate, degradation product 8 [lysosome]. heparan-glucosaminide N-acetyltransferase, lysosomal, encoded by Hgsnat.
- h2o + heparan sulfate, degradation product 8 → n-acetyl-d-glucosamine + heparan sulfate, degradation product 9 in the lysosome. alpha-N-acetylglucosaminidase, lysosomal, encoded by Naglu.
- h2o + heparan sulfate, degradation product 9 → d-glucuronate + heparan sulfate, degradation product 10 in the lysosome. beta-glucuronidase, lysosomal, encoded by Hpse or Gusb.
- h2o + heparan sulfate, degradation product 10 ⇌ H+ + sulfate + heparan sulfate, degradation product 11 in the lysosome. N-acetylglucosamine-3-sulfatase, lysosomal, no gene assigned.
- h2o + heparan sulfate, degradation product 11 ⇌ H+ + sulfate + heparan sulfate, degradation product 12 in the lysosome. N-acetylglucosamine-6-sulfatase, lysosomal, encoded by Gns.
- h2o + heparan sulfate, degradation product 12 → H+ + sulfate + heparan sulfate, degradation product 13 in the lysosome. heparan-N-sulfatase, lysosomal, encoded by Sgsh.
- acetyl-coa [cytosol] + heparan sulfate, degradation product 13 [lysosome] → CoA [cytosol] + H+ [lysosome] + heparan sulfate, degradation product 14 [lysosome]. heparan-glucosaminide N-acetyltransferase, lysosomal, encoded by Hgsnat.
- h2o + heparan sulfate, degradation product 14 → n-acetyl-d-glucosamine + heparan sulfate, degradation product 15 in the lysosome. alpha-N-acetylglucosaminidase, lysosomal, encoded by Naglu.
- h2o + heparan sulfate, degradation product 15 → H+ + sulfate + heparan sulfate, degradation product 16 in the lysosome. iduronate-2-sulfatase, lysosomal, encoded by Ids.
- h2o + heparan sulfate, degradation product 16 → l-iduronate + heparan sulfate, degradation product 17 in the lysosome. alpha-L-iduronidase, lysosomal, encoded by Idua.
- h2o + heparan sulfate, degradation product 17 ⇌ H+ + sulfate + heparan sulfate, degradation product 18 in the lysosome. N-acetylglucosamine-3-sulfatase, lysosomal, no gene assigned.
- h2o + heparan sulfate, degradation product 18 → H+ + sulfate + heparan sulfate, degradation product 19 in the lysosome. heparan-N-sulfatase, lysosomal, encoded by Sgsh.
- acetyl-coa [cytosol] + heparan sulfate, degradation product 19 [lysosome] → CoA [cytosol] + H+ [lysosome] + heparan sulfate, degradation product 20 [lysosome]. heparan-glucosaminide N-acetyltransferase, lysosomal, encoded by Hgsnat.
- h2o + heparan sulfate, degradation product 20 → n-acetyl-d-glucosamine + heparan sulfate, degradation product 21 in the lysosome. alpha-N-acetylglucosaminidase, lysosomal, encoded by Naglu.
- h2o + heparan sulfate, degradation product 21 → H+ + sulfate + heparan sulfate, degradation product 22 in the lysosome. iduronate-2-sulfatase, lysosomal, encoded by Ids.
- h2o + heparan sulfate, degradation product 22 → l-iduronate + heparan sulfate, degradation product 23 in the lysosome. alpha-L-iduronidase, lysosomal, encoded by Idua.
- h2o + heparan sulfate, degradation product 23 ⇌ H+ + sulfate + heparan sulfate, degradation product 24 in the lysosome. N-acetylglucosamine-3-sulfatase, lysosomal, no gene assigned.
- h2o + heparan sulfate, degradation product 24 → n-acetyl-d-glucosamine + heparan sulfate, degradation product 25 in the lysosome. alpha-N-acetylglucosaminidase, lysosomal, encoded by Naglu.
- 3 h2o + heparan sulfate, degradation product 25 → 2 d-galactose + d-glucuronate + aldehydo-d-xylose in the lysosome. degradation of proteoglycan linkage region, lysosomal, no gene assigned.